# De Novo Triacylglycerol Biosynthesis TG(i-24:0/a-15:0/i-17:0) (SMP0111791, PW112834)

Organism: Bos taurus
Category: Metabolic

## Summary
A triglyceride (TG, triacylglycerol, TAG, or triacylglyceride) is an ester derived from glycerol and three fatty acids. Triglycerides are the main constituents of body fat in humans and other animals, as well as vegetable fat. They are also present in the blood to enable the bidirectional transference of adipose fat and blood glucose from the liver, and are a major component of human skin oils (Wikipedia). De novo biosynthesis of triglycerides is also known as the phosphatidic acid pathway, and it is mainly associated with the liver and adipose tissue. All membrane-localized enzymes are coloured dark green in the image. First, dihydroxyacetone phosphate (or glycerone phosphate) from glycolysis is used by the cytosolic enzyme glycerol-3-phosphate dehydrogenase [NAD(+)] to synthesize sn-glycerol 3-phosphate. Second, the mitochondrial outer membrane enzyme glycerol-3-phosphate acyltransferase esterifies an acyl-group to the sn-1 position of sn-glycerol 3-phosphate to form 1-acyl-sn-glycerol 3-phosphate (lysophosphatidic acid or LPA). The next three steps are localized to the endoplasmic reticulum membrane. The enzyme 1-acyl-sn-glycerol-3-phosphate acyltransferase converts LPA into phosphatidic acid (1,2-diacyl-sn-glycerol 3-phosphate) by esterifying an acyl-group to the sn-2 position of the glycerol backbone. Next, magnesium-dependent phosphatidate phosphatase catalyzes the conversion of phosphatidic acid into diacylglycerol. Last, the enzyme diacylglycerol O-acyltransferase synthesizes triacylglycerol from diacylglycerol and a fatty acyl-CoA.

## Proteins
Glycerol-3-phosphate dehydrogenase [NAD(+)], cytoplasmic (GPD1, Q5EA88); Dihydroxyacetone phosphate acyltransferase (GNPAT, A4IF87); Lipin 1 (LPIN1, E1BPE8); Diacylglycerol O-acyltransferase 1 (DGAT1, Q8MK44); 1-acyl-sn-glycerol-3-phosphate acyltransferase alpha (AGPAT1, Q95JH2)

## Metabolites
Anteisopentadecanoyl-CoA; Coenzyme A; DG(i-24:0/a-15:0/0:0); Dihydroxyacetone phosphate; Glycerol 3-phosphate; Hydrogen Ion; Isoheptadecanoyl-CoA; Isotetracosanoyl-CoA; LPA(i-24:0/0:0); NAD; NADH; PA(i-24:0/a-15:0); Phosphate; TG(i-24:0/a-15:0/i-17:0); Water

## Reactions and transport
1. NADH + Dihydroxyacetone phosphate + Hydrogen Ion => NAD + Glycerol 3-phosphate; catalysed by Glycerol-3-phosphate dehydrogenase [NAD(+)], cytoplasmic (GPD1)
2. Isotetracosanoyl-CoA + Glycerol 3-phosphate => Coenzyme A + LPA(i-24:0/0:0); catalysed by Dihydroxyacetone phosphate acyltransferase (GNPAT)
3. Transport: LPA(i-24:0/0:0) [Mitochondrial Outer Membrane] => LPA(i-24:0/0:0) [Endoplasmic Reticulum Membrane]
4. Anteisopentadecanoyl-CoA + LPA(i-24:0/0:0) => Coenzyme A + PA(i-24:0/a-15:0); catalysed by 1-acyl-sn-glycerol-3-phosphate acyltransferase alpha (AGPAT1)
5. PA(i-24:0/a-15:0) + Water => DG(i-24:0/a-15:0/0:0) + Phosphate; catalysed by Lipin 1 (LPIN1)
6. Isoheptadecanoyl-CoA + DG(i-24:0/a-15:0/0:0) => Coenzyme A + TG(i-24:0/a-15:0/i-17:0); catalysed by Diacylglycerol O-acyltransferase 1 (DGAT1)

## Linked pathways
Glycolysis via Dihydroxyacetone phosphate